hydrogen production VI in an organism or community that the file does not name
Subsystem of output (mishakula-group/BioEMMA_article), a genome-scale metabolic model of an organism or community that the file does not name. It holds 5 reactions and 9 genes.

1. hydrogen:ferredoxin oxidoreductase, EC 1.12.7.2
   2 H+ + 2 Reducedferredoxin → 2 Oxidizedferredoxin + H2  (cytosol)
   Genes: (BJKHBEAE_00769 or BJKHBEAE_01216) and BJKHBEAE_00770 and (BJKHBEAE_00772 or BJKHBEAE_01019 or BJKHBEAE_01222) and (BJKHBEAE_00773 or BJKHBEAE_01223) and BJKHBEAE_00774

2. ferredoxin hydrogenase (chemiosmosis), EC 1.12.7.2
   4 H+ [cytosol] + 2 Reducedferredoxin [cytosol] ⇌ 2 H+ [extracellular space] + 2 Oxidizedferredoxin [cytosol] + H2 [cytosol]
   Genes: (BJKHBEAE_00769 or BJKHBEAE_01216) and BJKHBEAE_00770 and (BJKHBEAE_00772 or BJKHBEAE_01019 or BJKHBEAE_01222) and (BJKHBEAE_00773 or BJKHBEAE_01223) and BJKHBEAE_00774

3. hydrogenase (ubiquinone-8: 2 protons) (periplasm), EC 1.12.7.2
   2 H+ [cytosol] + H2 [cytosol] + Ubiquinone-8 [cytosol] → 2 H+ [extracellular space] + Ubiquinol-8 [cytosol]
   Genes: (BJKHBEAE_00769 or BJKHBEAE_01216) and BJKHBEAE_00770 and (BJKHBEAE_00772 or BJKHBEAE_01019 or BJKHBEAE_01222) and (BJKHBEAE_00773 or BJKHBEAE_01223) and BJKHBEAE_00774

4. Hydrogenase (menaquinone8: 2 protons) (periplasm), EC 1.12.7.2
   2 H+ [cytosol] + H2 [cytosol] + Menaquinone 8 [cytosol] → 2 H+ [extracellular space] + Menaquinol 8 [cytosol]
   Genes: (BJKHBEAE_00769 or BJKHBEAE_01216) and BJKHBEAE_00770 and (BJKHBEAE_00772 or BJKHBEAE_01019 or BJKHBEAE_01222) and (BJKHBEAE_00773 or BJKHBEAE_01223) and BJKHBEAE_00774

5. Hydrogenase (Demethylmenaquinone-8: 2 protons) (periplasm), EC 1.12.7.2
   2 H+ [cytosol] + H2 [cytosol] + 2-Demethylmenaquinone 8 [cytosol] → 2 H+ [extracellular space] + 2-Demethylmenaquinol 8 [cytosol]
   Genes: (BJKHBEAE_00769 or BJKHBEAE_01216) and BJKHBEAE_00770 and (BJKHBEAE_00772 or BJKHBEAE_01019 or BJKHBEAE_01222) and (BJKHBEAE_00773 or BJKHBEAE_01223) and BJKHBEAE_00774